One subsystem of Campylobacter_jejuni_subsp._jejuni_CF93-6_SEED_model (yw595/SEED), a genome-scale metabolic model of Campylobacter jejuni subsp. jejuni: 5 reactions and 5 genes.

reaction | equation | compartment | EC | gene rule | PMID
D-Glyceraldehyde-3-phosphate:NAD+ oxidoreductase(phosphorylating) | NAD + Phosphate + Glyceraldehyde3-phosphate ⇌ NADH + 1,3-Bisphospho-D-glycerate | cytosol | 1.2.1.13 | peg.371 | -
ATP:3-phospho-D-glycerate 1-phosphotransferase | ATP + H+ + 3-Phosphoglycerate ⇌ ADP + 1,3-Bisphospho-D-glycerate | cytosol | 2.7.2.3 | peg.374 | -
2-Phospho-D-glycerate 2,3-phosphomutase | 2-Phospho-D-glycerate ⇌ 3-Phosphoglycerate | cytosol | 5.4.2.4 | peg.735 | -
2-Phospho-D-glycerate hydro-lyase | 2-Phospho-D-glycerate ⇌ H2O + Phosphoenolpyruvate | cytosol | 4.2.1.11 | peg.1453 | -
D-Fructose-1,6-bisphosphate 1-phosphohydrolase | H2O + D-fructose-1,6-bisphosphate → Phosphate + H+ + D-fructose-6-phosphate | cytosol | 3.1.3.11 | peg.886 | -

Subsystem: Glycolysis and Gluconeogenesis